A KEGG organism pathway
Organism: Mannheimia haemolytica 89010807N lktA- (Prokaryotes > Bacteria > other Gammaproteobacteria > Mannheimia)
The steps and any description are KEGG's general ones. This genome's genes are matched to them by orthology.

Reactions
5-Oxopentanoate <=> Glutarate. 5-Oxopentanoate + NAD+ + H2O <=> Glutarate + NADH + H+ (R02401, EC 1.2.1.20). Catalysed by succinate-semialdehyde dehydrogenase / glutarate-semialdehyde dehydrogenase: gabD (VK67_12930).
L-Lysine <=> D-Lysine (R00460, EC 5.1.1.10). Catalysed by amino-acid racemase: VK67_02400.
[Dihydrolipoyllysine-residue succinyltransferase] S-glutaryldihydrolipoyllysine => Glutaryl-CoA. Glutaryl-CoA + Enzyme N6-(dihydrolipoyl)lysine <=> CoA + [Dihydrolipoyllysine-residue succinyltransferase] S-glutaryldihydrolipoyllysine (R02571, EC 2.3.1.61). Catalysed by 2-oxoglutarate dehydrogenase E2 component (dihydrolipoamide succinyltransferase): VK67_06065.
Enzyme N6-(dihydrolipoyl)lysine => Enzyme N6-(lipoyl)lysine. Enzyme N6-(dihydrolipoyl)lysine + NAD+ <=> Enzyme N6-(lipoyl)lysine + NADH + H+ (R07618, EC 1.8.1.4). Catalysed by dihydrolipoyl dehydrogenase: VK67_07835.

The pathway described above: Lysine degradation - Mannheimia haemolytica 89010807N lktA-
KEGG pathway mhay00310
Class: Metabolism > Amino acid metabolism
